AGORA2 Escherichia coli O111 H8 str CVM9570, a genome-scale metabolic model of Escherichia coli O111 H8 str CVM9570: subsystems with one or two reactions

- 3-hydroxypropanoyl-CoA(4-) <=> H2O + acryloyl-CoA(4-) in the cytosol. 3-Hydroxypropionyl-CoA hydro-lyase, encoded by BD98_RS13940 or BD98_RS03040.
Subsystem: Carbon fixation pathways in prokaryotes

- CoA + 3-Oxoadipyl-CoA => Acetyl-CoA + Succinyl-CoA in the cytosol. 3-oxoadipyl-CoA thiolase (EC 2.3.1.174), no gene assigned.
Subsystem: Benzoate degradation

- 4-nitrophenyl phosphate(2-) + H2O => H+ + phosphate + 4-Hydroxynitrobenzene, p-Nitrophenol in the cytosol. 4-Nitrophenyl phosphate phosphohydrolase (EC 3.1.3.1, 3.1.3.2, 3.1.3.41), encoded by BD98_RS19265.
- Benzamide + H2O => benzoate + Ammonium in the cytosol. Acylamide aminohydrolase (EC 3.5.1.4), encoded by BD98_RS24590.
Subsystem: Aminobenzoate degradation

- 4-Aminobutanal + H2O + NAD+ => 4-Aminobutanoate + 2 H+ + NADH in the cytosol. Aminobutyraldehyde Dehydrogenase (EC 1.2.1.-, 1.2.1.19, 1.2.1.3), encoded by BD98_RS26685.
- L-aspartate + H+ => beta-alanine + CO2 in the cytosol. Aspartate 1-Decarboxylase (EC 4.1.1.11, 4.1.1.15), encoded by 1165945.3.4778.peg.
Subsystem: Beta-alanine metabolism

- Benzamide [extracellular space] <=> Benzamide [periplasm]. Benzamide diffusion extracellular to periplasm, no gene assigned.
Subsystem: Transport, extracellular

- H2O + Isochorismate => 2,3-Dihydro-2,3-dihydroxybenzoate + Pyruvate in the cytosol. isochorismatase (EC 3.3.2.1), encoded by BD98_RS02570.
- 2,3-Dihydro-2,3-dihydroxybenzoate + NAD+ <=> 2,3-Dihydroxybenzoate + H+ + NADH in the cytosol. 2,3-dihydro-2,3-dihydroxybenzoate dehydrogenase (EC 1.3.1.28), encoded by BD98_RS02575.
Subsystem: Biosynthesis of siderophore group nonribosomal peptides

- dTTP + D-Glucose 1-phosphate + H+ => dTDP-glucose(2-) + Diphosphate in the cytosol. Glucose-1-Phosphate Thymidylyltransferase (EC 2.7.7.24), encoded by BD98_RS34685 or BD98_RS04370.
- dTDP-glucose(2-) => dTDP-4-dehydro-6-deoxy-alpha-D-glucose(2-) + H2O in the cytosol. DTDPglucose 4, 6-Dehydratase (EC 4.2.1.46), encoded by BD98_RS34690.
Subsystem: Nucleotide sugar metabolism

- H2O + Lactulose => D-Fructose + D-Galactose in the cytosol. B-galactosidase (Lactulose), encoded by 1165945.3.825_12.peg.
Subsystem: Heparan sulfate degradation

- L-Glutamyl-tRNA(Glu) + H+ + NADPH => L-Glutamate 1-semialdehyde + NADP+ + tRNA (Glu) in the cytosol. glutamyl-tRNA reductase (EC 1.2.1.70), encoded by BD98_RS18625.
- ATP + L-glutamate + tRNA (Glu) => AMP + L-Glutamyl-tRNA(Glu) + Diphosphate in the cytosol. Glutamyl-tRNA synthetase (EC 6.1.1.17), encoded by BD98_RS20955.
Subsystem: tRNA Charging

- CO2 + H2O <=> H+ + Bicarbonate in the cytosol. Carboxylic Acid Dissociation (EC 4.2.1.1), encoded by BD98_RS26200 or BD98_RS04275.
Subsystem: Miscellaneous

- Isopentenyl diphosphate <=> Dimethylallyl diphosphate in the cytosol. Isopentenyl-Diphosphate D-Isomerase (EC 5.3.3.2), encoded by BD98_RS00625.
Subsystem: Squalene and cholesterol synthesis

- H2O + Diphosphate => H+ + 2 phosphate in the cytosol. Inorganic Diphosphatase (EC 3.6.1.1), encoded by BD98_RS26515.
Subsystem: Oxidative phosphorylation

- ATP + Lipoate <=> lipoyl-AMP(1-) + Diphosphate in the cytosol. RE1944 (EC 2.3.1.65), encoded by BD98_RS19525 or BD98_RS19520.
Subsystem: Lipoate metabolism

- ATP + H2O + Selenide => AMP + phosphate + Selenophosphate in the cytosol. Selenophosphate Synthase (EC 2.7.9.3), encoded by BD98_RS20220.
Subsystem: Selenoamino acid metabolism